Fatty acid biosynthesis - Halomicrobium mukohataei JP60
KEGG pathway halz00061
Organism: Halomicrobium mukohataei JP60 (Prokaryotes > Archaea > Methanobacteriota > Halomicrobium)
Genes are placed on KEGG's reference pathway by orthology. The organism may not use every step.
Class: Metabolism > Lipid metabolism

Reactions
- Acetoacetyl-[acp] <=> (3R)-3-Hydroxybutanoyl-[acyl-carrier protein]. (3R)-3-Hydroxybutanoyl-[acyl-carrier protein] + NADP+ <=> Acetoacetyl-[acp] + NADPH + H+ (R04533, EC 1.1.1.100). Catalysed by 3-oxoacyl-[acyl-carrier protein] reductase: E5139_08120, E5139_08275, E5139_14540.
- 3-Oxohexanoyl-[acp] <=> (3R)-3-Hydroxyhexanoyl-[acyl-carrier protein]. (3R)-3-Hydroxyhexanoyl-[acyl-carrier protein] + NADP+ <=> 3-Oxohexanoyl-[acp] + NADPH + H+ (R04953, EC 1.1.1.100). Catalysed by 3-oxoacyl-[acyl-carrier protein] reductase: E5139_08120, E5139_08275, E5139_14540.
- 3-Oxooctanoyl-[acp] <=> (3R)-3-Hydroxyoctanoyl-[acyl-carrier protein]. (3R)-3-Hydroxyoctanoyl-[acyl-carrier protein] + NADP+ <=> 3-Oxooctanoyl-[acp] + NADPH + H+ (R04536, EC 1.1.1.100). Catalysed by 3-oxoacyl-[acyl-carrier protein] reductase: E5139_08120, E5139_08275, E5139_14540.
- 3-Oxodecanoyl-[acp] <=> (3R)-3-Hydroxydecanoyl-[acyl-carrier protein]. (3R)-3-Hydroxydecanoyl-[acyl-carrier protein] + NADP+ <=> 3-Oxodecanoyl-[acp] + NADPH (R04534, EC 1.1.1.100). Catalysed by 3-oxoacyl-[acyl-carrier protein] reductase: E5139_08120, E5139_08275, E5139_14540.
- 3-Oxododecanoyl-[acp] <=> (3R)-3-Hydroxydodecanoyl-[acyl-carrier protein]. (3R)-3-Hydroxydodecanoyl-[acyl-carrier protein] + NADP+ <=> 3-Oxododecanoyl-[acp] + NADPH + H+ (R04964, EC 1.1.1.100). Catalysed by 3-oxoacyl-[acyl-carrier protein] reductase: E5139_08120, E5139_08275, E5139_14540.
- 3-Oxotetradecanoyl-[acp] <=> (3R)-3-Hydroxytetradecanoyl-[acyl-carrier protein]. (3R)-3-Hydroxytetradecanoyl-[acyl-carrier protein] + NADP+ <=> 3-Oxotetradecanoyl-[acp] + NADPH + H+ (R04566, EC 1.1.1.100). Catalysed by 3-oxoacyl-[acyl-carrier protein] reductase: E5139_08120, E5139_08275, E5139_14540.
- 3-Oxohexadecanoyl-[acp] <=> (3R)-3-Hydroxypalmitoyl-[acyl-carrier protein]. (3R)-3-Hydroxypalmitoyl-[acyl-carrier protein] + NADP+ <=> 3-Oxohexadecanoyl-[acp] + NADPH + H+ (R04543, EC 1.1.1.100). Catalysed by 3-oxoacyl-[acyl-carrier protein] reductase: E5139_08120, E5139_08275, E5139_14540.
- Acetyl-CoA <=> Malonyl-CoA. ATP + Acetyl-CoA + HCO3- <=> ADP + Orthophosphate + Malonyl-CoA (R00742, EC 6.4.1.2). Catalysed by acetyl-CoA/propionyl-CoA/long-chain acyl-CoA carboxylase, biotin carboxylase, biotin carboxyl carrier protein: E5139_00145.
- Acetyl-CoA + Malonyl-[acyl-carrier protein] => Acetoacetyl-[acp]. Acetyl-CoA + Malonyl-[acyl-carrier protein] <=> Acetoacetyl-[acp] + CoA + CO2 (R10707, EC 2.3.1.180). Catalysed by 3-oxoacyl-[acyl-carrier-protein] synthase III: E5139_15800.
- 3-Oxoacyl-[acyl-carrier protein] <=> (3R)-3-Hydroxyacyl-[acyl-carrier protein]. (3R)-3-Hydroxyacyl-[acyl-carrier protein] + NADP+ <=> 3-Oxoacyl-[acyl-carrier protein] + NADPH + H+ (R02767, EC 1.1.1.100). Catalysed by 3-oxoacyl-[acyl-carrier protein] reductase: E5139_08120, E5139_08275, E5139_14540.
- 3-Oxostearoyl-[acp] <=> (3R)-3-Hydroxyoctadecanoyl-[acyl-carrier protein]. 3-Oxostearoyl-[acp] + NADPH + H+ <=> (3R)-3-Hydroxyoctadecanoyl-[acyl-carrier protein] + NADP+ (R07763, EC 1.1.1.100). Catalysed by 3-oxoacyl-[acyl-carrier protein] reductase: E5139_08120, E5139_08275, E5139_14540.
